Pathway: Pentose and glucuronate interconversions - Exiguobacterium sp. N4-1P
KEGG pathway exi00040
Organism: Exiguobacterium sp. N4-1P (Prokaryotes > Bacteria > Bacilli > Exiguobacterium)
The steps and any description are KEGG's general ones. This genome's genes are matched to them by orthology.
Only part of this genome's gene assignments is listed here.
Class: Metabolism > Carbohydrate metabolism

[Reactions]
- D-Glucose 1-phosphate => UDP-glucose. UTP + D-Glucose 1-phosphate <=> Diphosphate + UDP-glucose (R00289, EC 2.7.7.9). Catalysed by UTP--glucose-1-phosphate uridylyltransferase: galU (A0126_12695), galU (A0126_12865).
- D-Ribulose 5-phosphate <=> D-Xylulose 5-phosphate (R01529, EC 5.1.3.1). Catalysed by ribulose-phosphate 3-epimerase: A0126_09470.
